One subsystem of Path2Models BMID000000142418, a genome-scale metabolic model of Helicobacter cetorum (strain ATCC BAA-540 / MIT 99-5656): 5 reactions and 11 genes.
The model assigns no subsystems; reactions are grouped by the KEGG pathway of their KEGG reaction, so a group may be only a fragment of its pathway. Arrows are two-way because the pipeline did not curate directions.

reaction | equation | compartment | EC | gene rule | PMID
Acetyl-CoA:carbon-dioxide ligase (ADP-forming) | H(+) + malonyl-CoA(5-) + ADP + phosphate ⇌ acetyl-CoA(4-) + ATP + bicarbonate | intracellular | 6.4.1.2 | HCD_01470 or HCD_02030 or HCD_07495 or HCD_07500 | -
(2S,3R)-3-Hydroxybutane-1,2,3-tricarboxylate hydro-lyase | (2S,3R)-3-hydroxybutane-1,2,3-tricarboxylate ⇌ (Z)-but-2-ene-1,2,3-tricarboxylate + H2O | intracellular | 4.2.1.99 | HCD_06955 | -
ATP:propanoate phosphotransferase | ATP + propionate ⇌ propanoyl phosphate + ADP | intracellular | 2.7.2.1, 2.7.2.15 | HCD_06610 | -
propanoyl-CoA:phosphate propanoyltransferase | CoA + propanoyl phosphate ⇌ propionyl-CoA(4-) + phosphate | intracellular | 2.3.1.8, 2.3.1.n10 | HCD_06615 | -
2-oxobutanoate:ferredoxin 2-oxidoreductase (CoA-propanoylating) | 2 H(+) + CO(2) + 2 reduced ferredoxin + propionyl-CoA(4-) ⇌ CoA + 2-oxobutanoate + 2 oxidized ferredoxin | intracellular | 1.2.7.1, 1.2.7.2 | HCD_08000 or HCD_08005 or HCD_08010 or HCD_08015 | -

Genes: HCD_01470, HCD_02030, HCD_07495, HCD_07500, HCD_06615, HCD_06955, HCD_06610, HCD_08000, HCD_08005, HCD_08010, HCD_08015

Subsystem: Propanoate metabolism